Transport [ce, erm] in Saccharomyces cerevisiae S288C
Subsystem of Model Exported from COBRA Toolbox (hongzhonglu/yeast_GEM_multi_omics_analysis), a genome-scale metabolic model of Saccharomyces cerevisiae S288C. It holds 60 reactions and 2 genes.

reaction | equation | compartment | EC | gene rule | PMID
r_3869: 1-phosphatidyl-1D-myo-inositol (1-16:0, 2-16:1) transport, ER membrane-cell envelope | 1-phosphatidyl-1D-myo-inositol (1-16:0, 2-16:1) (s_3118) <-> 1-phosphatidyl-1D-myo-inositol (1-16:0, 2-16:1) (s_3323) | cytoplasm | - | - | -
r_3870: 1-phosphatidyl-1D-myo-inositol (1-16:1, 2-16:1) transport, ER membrane-cell envelope | 1-phosphatidyl-1D-myo-inositol (1-16:1, 2-16:1) (s_3119) <-> 1-phosphatidyl-1D-myo-inositol (1-16:1, 2-16:1) (s_3326) | cytoplasm | - | - | -
r_3871: 1-phosphatidyl-1D-myo-inositol (1-18:0, 2-16:1) transport, ER membrane-cell envelope | 1-phosphatidyl-1D-myo-inositol (1-18:0, 2-16:1) (s_3120) <-> 1-phosphatidyl-1D-myo-inositol (1-18:0, 2-16:1) (s_3328) | cytoplasm | - | - | -
r_3872: 1-phosphatidyl-1D-myo-inositol (1-18:1, 2-16:1) transport, ER membrane-cell envelope | 1-phosphatidyl-1D-myo-inositol (1-18:1, 2-16:1) (s_3121) <-> 1-phosphatidyl-1D-myo-inositol (1-18:1, 2-16:1) (s_3330) | cytoplasm | - | - | -
r_3873: 1-phosphatidyl-1D-myo-inositol (1-16:0, 2-18:1) transport, ER membrane-cell envelope | 1-phosphatidyl-1D-myo-inositol (1-16:0, 2-18:1) (s_3122) <-> 1-phosphatidyl-1D-myo-inositol (1-16:0, 2-18:1) (s_3332) | cytoplasm | - | - | -
r_3874: 1-phosphatidyl-1D-myo-inositol (1-16:1, 2-18:1) transport, ER membrane-cell envelope | 1-phosphatidyl-1D-myo-inositol (1-16:1, 2-18:1) (s_3123) <-> 1-phosphatidyl-1D-myo-inositol (1-16:1, 2-18:1) (s_3334) | cytoplasm | - | - | -
r_3875: 1-phosphatidyl-1D-myo-inositol (1-18:0, 2-18:1) transport, ER membrane-cell envelope | 1-phosphatidyl-1D-myo-inositol (1-18:0, 2-18:1) (s_3124) <-> 1-phosphatidyl-1D-myo-inositol (1-18:0, 2-18:1) (s_3336) | cytoplasm | - | - | -
r_3876: 1-phosphatidyl-1D-myo-inositol (1-18:1, 2-18:1) transport, ER membrane-cell envelope | 1-phosphatidyl-1D-myo-inositol (1-18:1, 2-18:1) (s_3125) <-> 1-phosphatidyl-1D-myo-inositol (1-18:1, 2-18:1) (s_3338) | cytoplasm | - | - | -
r_3877: phosphatidylcholine (1-16:0, 2-16:1) transport, ER membrane-cell envelope | phosphatidylcholine (1-16:0, 2-16:1) (s_3207) <-> phosphatidylcholine (1-16:0, 2-16:1) (s_3448) | cytoplasm | - | - | -
r_3878: phosphatidylcholine (1-16:1, 2-16:1) transport, ER membrane-cell envelope | phosphatidylcholine (1-16:1, 2-16:1) (s_3208) <-> phosphatidylcholine (1-16:1, 2-16:1) (s_3452) | cytoplasm | - | - | -
r_3879: phosphatidylcholine (1-18:0, 2-16:1) transport, ER membrane-cell envelope | phosphatidylcholine (1-18:0, 2-16:1) (s_3209) <-> phosphatidylcholine (1-18:0, 2-16:1) (s_3454) | cytoplasm | - | - | -
r_3880: phosphatidylcholine (1-18:1, 2-16:1) transport, ER membrane-cell envelope | phosphatidylcholine (1-18:1, 2-16:1) (s_3210) <-> phosphatidylcholine (1-18:1, 2-16:1) (s_3456) | cytoplasm | - | - | -
r_3881: phosphatidylcholine (1-16:0, 2-18:1) transport, ER membrane-cell envelope | phosphatidylcholine (1-16:0, 2-18:1) (s_3211) <-> phosphatidylcholine (1-16:0, 2-18:1) (s_3458) | cytoplasm | - | - | -
r_3882: phosphatidylcholine (1-16:1, 2-18:1) transport, ER membrane-cell envelope | phosphatidylcholine (1-16:1, 2-18:1) (s_3212) <-> phosphatidylcholine (1-16:1, 2-18:1) (s_3460) | cytoplasm | - | - | -
r_3883: phosphatidylcholine (1-18:0, 2-18:1) transport, ER membrane-cell envelope | phosphatidylcholine (1-18:0, 2-18:1) (s_3213) <-> phosphatidylcholine (1-18:0, 2-18:1) (s_3461) | cytoplasm | - | - | -
r_3884: phosphatidylcholine (1-18:1, 2-18:1) transport, ER membrane-cell envelope | phosphatidylcholine (1-18:1, 2-18:1) (s_3214) <-> phosphatidylcholine (1-18:1, 2-18:1) (s_3462) | cytoplasm | - | - | -
r_3885: phosphatidylethanolamine (1-16:0, 2-16:1) transport, ER membrane-cell envelope | phosphatidylethanolamine (1-16:0, 2-16:1) (s_3181) <-> phosphatidylethanolamine (1-16:0, 2-16:1) (s_3465) | cytoplasm | - | DRS2 | -
r_3886: phosphatidylethanolamine (1-16:1, 2-16:1) transport, ER membrane-cell envelope | phosphatidylethanolamine (1-16:1, 2-16:1) (s_3185) <-> phosphatidylethanolamine (1-16:1, 2-16:1) (s_3467) | cytoplasm | - | DRS2 | -
r_3887: phosphatidylethanolamine (1-18:0, 2-16:1) transport, ER membrane-cell envelope | phosphatidylethanolamine (1-18:0, 2-16:1) (s_3187) <-> phosphatidylethanolamine (1-18:0, 2-16:1) (s_3469) | cytoplasm | - | DRS2 | -
r_3888: phosphatidylethanolamine (1-18:1, 2-16:1) transport, ER membrane-cell envelope | phosphatidylethanolamine (1-18:1, 2-16:1) (s_3189) <-> phosphatidylethanolamine (1-18:1, 2-16:1) (s_3471) | cytoplasm | - | DRS2 | -
r_3889: phosphatidylethanolamine (1-16:0, 2-18:1) transport, ER membrane-cell envelope | phosphatidylethanolamine (1-16:0, 2-18:1) (s_3191) <-> phosphatidylethanolamine (1-16:0, 2-18:1) (s_3473) | cytoplasm | - | DRS2 | -
r_3890: phosphatidylethanolamine (1-16:1, 2-18:1) transport, ER membrane-cell envelope | phosphatidylethanolamine (1-16:1, 2-18:1) (s_3193) <-> phosphatidylethanolamine (1-16:1, 2-18:1) (s_3474) | cytoplasm | - | DRS2 | -
r_3891: phosphatidylethanolamine (1-18:0, 2-18:1) transport, ER membrane-cell envelope | phosphatidylethanolamine (1-18:0, 2-18:1) (s_3195) <-> phosphatidylethanolamine (1-18:0, 2-18:1) (s_3475) | cytoplasm | - | DRS2 | -
r_3892: phosphatidylethanolamine (1-18:1, 2-18:1) transport, ER membrane-cell envelope | phosphatidylethanolamine (1-18:1, 2-18:1) (s_3197) <-> phosphatidylethanolamine (1-18:1, 2-18:1) (s_3476) | cytoplasm | - | DRS2 | -
r_3893: phosphatidyl-L-serine (1-16:0, 2-16:1) transport, ER membrane-cell envelope | phosphatidyl-L-serine (1-16:0, 2-16:1) (s_3109) <-> phosphatidyl-L-serine (1-16:0, 2-16:1) (s_3478) | cytoplasm | - | NEO1 | -
r_3894: phosphatidyl-L-serine (1-16:1, 2-16:1) transport, ER membrane-cell envelope | phosphatidyl-L-serine (1-16:1, 2-16:1) (s_3110) <-> phosphatidyl-L-serine (1-16:1, 2-16:1) (s_3480) | cytoplasm | - | NEO1 | -
r_3895: phosphatidyl-L-serine (1-18:0, 2-16:1) transport, ER membrane-cell envelope | phosphatidyl-L-serine (1-18:0, 2-16:1) (s_3111) <-> phosphatidyl-L-serine (1-18:0, 2-16:1) (s_3482) | cytoplasm | - | NEO1 | -
r_3896: phosphatidyl-L-serine (1-18:1, 2-16:1) transport, ER membrane-cell envelope | phosphatidyl-L-serine (1-18:1, 2-16:1) (s_3112) <-> phosphatidyl-L-serine (1-18:1, 2-16:1) (s_3484) | cytoplasm | - | NEO1 | -
r_3897: phosphatidyl-L-serine (1-16:0, 2-18:1) transport, ER membrane-cell envelope | phosphatidyl-L-serine (1-16:0, 2-18:1) (s_3113) <-> phosphatidyl-L-serine (1-16:0, 2-18:1) (s_3486) | cytoplasm | - | NEO1 | -
r_3898: phosphatidyl-L-serine (1-16:1, 2-18:1) transport, ER membrane-cell envelope | phosphatidyl-L-serine (1-16:1, 2-18:1) (s_3114) <-> phosphatidyl-L-serine (1-16:1, 2-18:1) (s_3487) | cytoplasm | - | NEO1 | -
r_3899: phosphatidyl-L-serine (1-18:0, 2-18:1) transport, ER membrane-cell envelope | phosphatidyl-L-serine (1-18:0, 2-18:1) (s_3115) <-> phosphatidyl-L-serine (1-18:0, 2-18:1) (s_3488) | cytoplasm | - | NEO1 | -
r_3900: phosphatidyl-L-serine (1-18:1, 2-18:1) transport, ER membrane-cell envelope | phosphatidyl-L-serine (1-18:1, 2-18:1) (s_3116) <-> phosphatidyl-L-serine (1-18:1, 2-18:1) (s_3489) | cytoplasm | - | NEO1 | -
r_3901: lignoceric acid transport, cell envelope-ER membrane | lignoceric acid (s_2864) <-> lignoceric acid (s_2869) | cytoplasm | - | - | -
r_3902: cerotic acid transport, cell envelope-ER membrane | cerotic acid (s_2866) <-> cerotic acid (s_2870) | cytoplasm | - | - | -
r_3903: phosphatidate (1-16:0, 2-16:1) transport, cell envelope-ER membrane | phosphatidate (1-16:0, 2-16:1) (s_3527) <-> phosphatidate (1-16:0, 2-16:1) (s_2954) | cytoplasm | - | - | -
r_3904: phosphatidate (1-16:1, 2-16:1) transport, cell envelope-ER membrane | phosphatidate (1-16:1, 2-16:1) (s_3528) <-> phosphatidate (1-16:1, 2-16:1) (s_2956) | cytoplasm | - | - | -
r_3905: phosphatidate (1-18:0, 2-16:1) transport, cell envelope-ER membrane | phosphatidate (1-18:0, 2-16:1) (s_3529) <-> phosphatidate (1-18:0, 2-16:1) (s_2958) | cytoplasm | - | - | -
r_3906: phosphatidate (1-18:1, 2-16:1) transport, cell envelope-ER membrane | phosphatidate (1-18:1, 2-16:1) (s_3530) <-> phosphatidate (1-18:1, 2-16:1) (s_2960) | cytoplasm | - | - | -
r_3907: phosphatidate (1-16:0, 2-18:1) transport, cell envelope-ER membrane | phosphatidate (1-16:0, 2-18:1) (s_3531) <-> phosphatidate (1-16:0, 2-18:1) (s_2955) | cytoplasm | - | - | -
r_3908: phosphatidate (1-16:1, 2-18:1) transport, cell envelope-ER membrane | phosphatidate (1-16:1, 2-18:1) (s_3532) <-> phosphatidate (1-16:1, 2-18:1) (s_2957) | cytoplasm | - | - | -
r_3909: phosphatidate (1-18:0, 2-18:1) transport, cell envelope-ER membrane | phosphatidate (1-18:0, 2-18:1) (s_3533) <-> phosphatidate (1-18:0, 2-18:1) (s_2959) | cytoplasm | - | - | -
r_3910: phosphatidate (1-18:1, 2-18:1) transport, cell envelope-ER membrane | phosphatidate (1-18:1, 2-18:1) (s_3534) <-> phosphatidate (1-18:1, 2-18:1) (s_2961) | cytoplasm | - | - | -
r_3911: 1-phosphatidyl-1D-myo-inositol 4-phosphate (1-16:0, 2-16:1) transport, cell envelope-ER membrane | 1-phosphatidyl-1D-myo-inositol 4-phosphate (1-16:0, 2-16:1) (s_3325) <-> 1-phosphatidyl-1D-myo-inositol 4-phosphate (1-16:0, 2-16:1) (s_3584) | cytoplasm | - | - | -
r_3912: 1-phosphatidyl-1D-myo-inositol 4-phosphate (1-16:1, 2-16:1) transport, cell envelope-ER membrane | 1-phosphatidyl-1D-myo-inositol 4-phosphate (1-16:1, 2-16:1) (s_3327) <-> 1-phosphatidyl-1D-myo-inositol 4-phosphate (1-16:1, 2-16:1) (s_3585) | cytoplasm | - | - | -
r_3913: 1-phosphatidyl-1D-myo-inositol 4-phosphate (1-18:0, 2-16:1) transport, cell envelope-ER membrane | 1-phosphatidyl-1D-myo-inositol 4-phosphate (1-18:0, 2-16:1) (s_3329) <-> 1-phosphatidyl-1D-myo-inositol 4-phosphate (1-18:0, 2-16:1) (s_3586) | cytoplasm | - | - | -
r_3914: 1-phosphatidyl-1D-myo-inositol 4-phosphate (1-18:1, 2-16:1) transport, cell envelope-ER membrane | 1-phosphatidyl-1D-myo-inositol 4-phosphate (1-18:1, 2-16:1) (s_3331) <-> 1-phosphatidyl-1D-myo-inositol 4-phosphate (1-18:1, 2-16:1) (s_3587) | cytoplasm | - | - | -
r_3915: 1-phosphatidyl-1D-myo-inositol 4-phosphate (1-16:0, 2-18:1) transport, cell envelope-ER membrane | 1-phosphatidyl-1D-myo-inositol 4-phosphate (1-16:0, 2-18:1) (s_3333) <-> 1-phosphatidyl-1D-myo-inositol 4-phosphate (1-16:0, 2-18:1) (s_3588) | cytoplasm | - | - | -
r_3916: 1-phosphatidyl-1D-myo-inositol 4-phosphate (1-16:1, 2-18:1) transport, cell envelope-ER membrane | 1-phosphatidyl-1D-myo-inositol 4-phosphate (1-16:1, 2-18:1) (s_3335) <-> 1-phosphatidyl-1D-myo-inositol 4-phosphate (1-16:1, 2-18:1) (s_3589) | cytoplasm | - | - | -
r_3917: 1-phosphatidyl-1D-myo-inositol 4-phosphate (1-18:0, 2-18:1) transport, cell envelope-ER membrane | 1-phosphatidyl-1D-myo-inositol 4-phosphate (1-18:0, 2-18:1) (s_3337) <-> 1-phosphatidyl-1D-myo-inositol 4-phosphate (1-18:0, 2-18:1) (s_3590) | cytoplasm | - | - | -
r_3918: 1-phosphatidyl-1D-myo-inositol 4-phosphate (1-18:1, 2-18:1) transport, cell envelope-ER membrane | 1-phosphatidyl-1D-myo-inositol 4-phosphate (1-18:1, 2-18:1) (s_3339) <-> 1-phosphatidyl-1D-myo-inositol 4-phosphate (1-18:1, 2-18:1) (s_3591) | cytoplasm | - | - | -
r_3919: 1-phosphatidyl-1D-myo-inositol 4,5-bisphosphate (1-16:0, 2-16:1) transport, cell envelope-ER membrane | 1-phosphatidyl-1D-myo-inositol 4,5-bisphosphate (1-16:0, 2-16:1) (s_3408) <-> 1-phosphatidyl-1D-myo-inositol 4,5-bisphosphate (1-16:0, 2-16:1) (s_3608) | cytoplasm | - | - | -
r_3920: 1-phosphatidyl-1D-myo-inositol 4,5-bisphosphate (1-16:1, 2-16:1) transport, cell envelope-ER membrane | 1-phosphatidyl-1D-myo-inositol 4,5-bisphosphate (1-16:1, 2-16:1) (s_3409) <-> 1-phosphatidyl-1D-myo-inositol 4,5-bisphosphate (1-16:1, 2-16:1) (s_3609) | cytoplasm | - | - | -
r_3921: 1-phosphatidyl-1D-myo-inositol 4,5-bisphosphate (1-18:0, 2-16:1) transport, cell envelope-ER membrane | 1-phosphatidyl-1D-myo-inositol 4,5-bisphosphate (1-18:0, 2-16:1) (s_3410) <-> 1-phosphatidyl-1D-myo-inositol 4,5-bisphosphate (1-18:0, 2-16:1) (s_3610) | cytoplasm | - | - | -
r_3922: 1-phosphatidyl-1D-myo-inositol 4,5-bisphosphate (1-18:1, 2-16:1) transport, cell envelope-ER membrane | 1-phosphatidyl-1D-myo-inositol 4,5-bisphosphate (1-18:1, 2-16:1) (s_3411) <-> 1-phosphatidyl-1D-myo-inositol 4,5-bisphosphate (1-18:1, 2-16:1) (s_3611) | cytoplasm | - | - | -
r_3923: 1-phosphatidyl-1D-myo-inositol 4,5-bisphosphate (1-16:0, 2-18:1) transport, cell envelope-ER membrane | 1-phosphatidyl-1D-myo-inositol 4,5-bisphosphate (1-16:0, 2-18:1) (s_3412) <-> 1-phosphatidyl-1D-myo-inositol 4,5-bisphosphate (1-16:0, 2-18:1) (s_3612) | cytoplasm | - | - | -
r_3924: 1-phosphatidyl-1D-myo-inositol 4,5-bisphosphate (1-16:1, 2-18:1) transport, cell envelope-ER membrane | 1-phosphatidyl-1D-myo-inositol 4,5-bisphosphate (1-16:1, 2-18:1) (s_3413) <-> 1-phosphatidyl-1D-myo-inositol 4,5-bisphosphate (1-16:1, 2-18:1) (s_3613) | cytoplasm | - | - | -
r_3925: 1-phosphatidyl-1D-myo-inositol 4,5-bisphosphate (1-18:0, 2-18:1) transport, cell envelope-ER membrane | 1-phosphatidyl-1D-myo-inositol 4,5-bisphosphate (1-18:0, 2-18:1) (s_3414) <-> 1-phosphatidyl-1D-myo-inositol 4,5-bisphosphate (1-18:0, 2-18:1) (s_3614) | cytoplasm | - | - | -
r_3926: 1-phosphatidyl-1D-myo-inositol 4,5-bisphosphate (1-18:1, 2-18:1) transport, cell envelope-ER membrane | 1-phosphatidyl-1D-myo-inositol 4,5-bisphosphate (1-18:1, 2-18:1) (s_3415) <-> 1-phosphatidyl-1D-myo-inositol 4,5-bisphosphate (1-18:1, 2-18:1) (s_3615) | cytoplasm | - | - | -
r_3927: zymosteryl palmitoleate transport, ER membrane-cell envelope | zymosteryl palmitoleate (s_3446) <-> zymosteryl palmitoleate (s_3669) | cytoplasm | - | - | -
r_3928: zymosteryl oleate transport, ER membrane-cell envelope | zymosteryl oleate (s_3445) <-> zymosteryl oleate (s_3670) | cytoplasm | - | - | -